Ribosome - Stutzerimonas stutzeri DSM 4166
KEGG pathway psr03010
Organism: Stutzerimonas stutzeri DSM 4166 (Prokaryotes > Bacteria > other Gammaproteobacteria > Stutzerimonas)
Genes are placed on KEGG's reference pathway by orthology. The organism may not use every step.
Class: Genetic Information Processing > Translation

[Genes]
rpsA (PSTAA_2363): 30S ribosomal protein S1 [K02945]
rpsB (PSTAA_1560): 30S ribosomal protein S2 [K02967]
rpsC (PSTAA_0729): 30S ribosomal protein S3 [K02982]
rpsD (PSTAA_0747): 30S ribosomal protein S4 [K02986]
rpsE (PSTAA_0740): 30S ribosomal protein S5 [K02988]
rpsF (PSTAA_3751): 30S ribosomal protein S6 [K02990]
rpsG (PSTAA_0719): 30S ribosomal protein S7 [K02992]
rpsH (PSTAA_0737): 30S ribosomal protein S8 [K02994]
rpsI (PSTAA_1023): 30S ribosomal protein S9 [K02996]
rpsJ (PSTAA_0722): 30S ribosomal protein S10 [K02946]
rpsK (PSTAA_0746): 30S ribosomal protein S11 [K02948]
rpsL (PSTAA_0718): 30S ribosomal protein S12 [K02950]
rpsM (PSTAA_0745): 30S ribosomal protein S13 [K02952]
rpsN (PSTAA_0736): 30S ribosomal protein S14 [K02954]
rpsO (PSTAA_3470): 30S ribosomal protein S15 [K02956]
rpsP (PSTAA_1153): 30S ribosomal protein S16 [K02959]
rpsQ (PSTAA_0732): 30S ribosomal protein S17 [K02961]
rpsR (PSTAA_3750): 30S ribosomal protein S18 [K02963]
rpsS (PSTAA_0727): 30S ribosomal protein S19 [K02965]
rpsT (PSTAA_0926): 30S ribosomal protein S20 [K02968]
rpsU (PSTAA_0652): 30S ribosomal protein S21 [K02970]
rplA (PSTAA_0713): 50S ribosomal protein L1 [K02863]
rplB (PSTAA_0726): 50S ribosomal protein L2 [K02886]
rplC (PSTAA_0723): 50S ribosomal protein L3 [K02906]
rplD (PSTAA_0724): 50S ribosomal protein L4 [K02926]
rplE (PSTAA_0735): 50S ribosomal protein L5 [K02931]
rplF (PSTAA_0738): 50S ribosomal protein L6 [K02933]
rplL (PSTAA_0715): 50S ribosomal protein L7 / L12 [K02935]
rplI (PSTAA_3748): 50S ribosomal protein L9 [K02939]
rplJ (PSTAA_0714): 50S ribosomal protein L10 [K02864]
rplK (PSTAA_0712): 50S ribosomal protein L11 [K02867]
rplM (PSTAA_1022): 50S ribosomal protein L13 [K02871]
rplN (PSTAA_0733): 50S ribosomal protein L14 [K02874]
rplO (PSTAA_0742): 50S ribosomal protein L15 [K02876]
rplP (PSTAA_0730): 50S ribosomal protein L16 [K02878]
rplQ (PSTAA_0749): 50S ribosomal protein L17 [K02879]
rplR (PSTAA_0739): 50S ribosomal protein L18 [K02881]
rplS (PSTAA_1156): 50S ribosomal protein L19 [K02884]
rplT (PSTAA_2475): 50S ribosomal protein L20 [K02887]
rplU (PSTAA_0921): ribosomal protein L21 [K02888]
rplV (PSTAA_0728): 50S ribosomal protein L22 [K02890]
rplW (PSTAA_0725): 50S ribosomal protein L23 [K02892]
rplX (PSTAA_0734): 50S ribosomal protein L24 [K02895]
PSTAA_3356: 50S ribosomal protein L25/general stress protein Ctc [K02897]
rpmA (PSTAA_0922): 50S ribosomal protein L27 [K02899]
rpmB (PSTAA_0128): 50S ribosomal protein L28 [K02902]
rpmC (PSTAA_0731): 50S ribosomal protein L29 [K02904]
rpmD (PSTAA_0741): 50S ribosomal protein L30 [K02907]
rpmE (PSTAA_0604): ribosomal protein L31 [K02909]
rpmE2 (PSTAA_1816): 50S ribosomal protein L31 type B [K02909]
rpmF (PSTAA_2746): 50S ribosomal protein L32 [K02911]
rpmG (PSTAA_0129): 50S ribosomal protein L33 [K02913]
rpmH (PSTAA_4370): 50S ribosomal protein L34 [K02914]
rpmI (PSTAA_2476): 50S ribosomal protein L35 [K02916]
rpmJ (PSTAA_0744): 50S ribosomal protein L36 [K02919]
PSTAA_0699: 16S ribosomal RNA [K01977]
PSTAA_1705: 16S ribosomal RNA [K01977]
PSTAA_3416: 16S ribosomal RNA [K01977]
PSTAA_2347: 16S ribosomal RNA [K01977]
PSTAA_0702: 23S ribosomal RNA [K01980]
PSTAA_2344: 23S ribosomal RNA [K01980]
PSTAA_1708: 23S ribosomal RNA [K01980]
PSTAA_3413: 23S ribosomal RNA [K01980]
PSTAA_4371: 5S ribosomal RNA [K01985]
PSTAA_4373: 5S ribosomal RNA [K01985]
PSTAA_4372: 5S ribosomal RNA [K01985]
PSTAA_4374: 5S ribosomal RNA [K01985]
